citrate degradation in an organism or community that the file does not name
Subsystem of GCA_003697165.2 (dienerlab/2026_strain_course), a genome-scale metabolic model of an organism or community that the file does not name. It holds 3 reactions and 4 genes.

1. 1-hydroxyphenazine synthase, EC 4.1.3.34
   H+ + O2 + NADH + phenazine-1-carboxylic acid ⇌ H2O + CO2 + NAD + 1-hydroxyphenazine  (cytosol)
   Genes: (CP033092_2_3215 and CP033092_2_3216) or CP033092_2_2191 or CP033092_2_3731

2. (3S)-citryl-CoA oxaloacetate-lyase (acetyl-CoA-forming), EC 4.1.3.34
   (3S)-Citryl-CoA ⇌ H+ + Acetyl-CoA + Oxaloacetate  (cytosol)
   Genes: CP033092_2_3215 and CP033092_2_3216

3. Acetyl-CoA:citrate CoA-transferase, EC 2.8.3.10
   H+ + Acetyl-CoA + Citrate → Acetate + (3S)-Citryl-CoA  (cytosol)
   Genes: CP033092_2_3215 and CP033092_2_3216